Nucleotide Metabolism in Brevibacterium casei S18
Subsystem of EMBL GEMs Brevibacterium casei S18, a genome-scale metabolic model of Brevibacterium casei S18. It holds 3 reactions and 3 genes.
The model file names no subsystems; reactions are grouped by the subsystem or pathway that their identifiers have in BiGG, VMH, KEGG or MetaCyc, so a group may be only a fragment of its pathway.

1. Adenylate kinase (Inorganic triphosphate) (ADK2), EC 2.7.4.3
   AMP + Inorganic triphosphate <-> ADP + Diphosphate  (cytosol)
   Genes: I6G93_RS00425

2. CTP synthase  NH3 (CTPS1), EC 6.3.4.2
   ATP + Ammonium + UTP -> ADP + CTP + 2 H+ + Phosphate  (cytosol)
   Genes: WP_040342216.1

3. 5-Methylcytosine aminohydrolase (MCSNAH), EC 3.5.4.1
   H+ + H2O + 5-Methylcytosine <-> Ammonium + Thymine  (cytosol)
   Genes: WP_009377981.1

Genes: I6G93_RS00425, WP_040342216.1, WP_009377981.1